Fructose and mannose metabolism in Staphylococcus aureus CN79
Subsystem of AGORA2 Staphylococcus aureus CN79, a genome-scale metabolic model of Staphylococcus aureus CN79, version 2.01. It holds 6 reactions and 6 genes.

- D-Fructose 1-phosphate <=> Dihydroxyacetone phosphate + D-Glyceraldehyde in the cytosol. D-Fructose 1-Phosphate D-Glyceraldehyde-3-Phosphate-Lyase (EC 4.1.2.13), encoded by CN79_RS14685.
- ATP + D-Mannose => ADP + H+ + D-Mannose 6-phosphate in the cytosol. Hexokinase (D-Mannose:ATP) (EC 2.7.1.1, 2.7.1.7), no gene assigned.
- D-Mannose 6-phosphate <=> D-Fructose 6-phosphate in the cytosol. Mannose-6-Phosphate Isomerase (EC 5.3.1.8), encoded by CN79_RS17060 or CN79_RS14775.
- D-Mannitol 1-phosphate + NAD+ <=> D-Fructose 6-phosphate + H+ + NADH in the cytosol. mannitol-1-phosphate 5-dehydrogenase (EC 1.1.1.17), encoded by CN79_RS14835.
- D-Mannose 1-phosphate <=> D-Mannose 6-phosphate in the cytosol. Phosphomannomutase (EC 5.4.2.8), encoded by CN79_RS16155.
- ATP + D-Fructose => ADP + D-Fructose 6-phosphate + H+ in the cytosol. Hexokinase (D-Fructose:ATP) (EC 2.7.1.1, 2.7.1.4), encoded by CN79_RS14260.